Organism: Homo sapiens
Category: Metabolic

Summary:
A triglyceride (TG, triacylglycerol, TAG, or triacylglyceride) is an ester derived from glycerol and three fatty acids. Triglycerides are the main constituents of body fat in humans and other animals, as well as vegetable fat. They are also present in the blood to enable the bidirectional transference of adipose fat and blood glucose from the liver, and are a major component of human skin oils. (Wikipedia) De novo biosynthesis of triglycerides is also known as the phosphatidic acid pathway, and it is mainly associated with the liver and adipose tissue. All membrane-localized enzymes are coloured dark green in the image. First, dihydroxyacetone phosphate (or glycerone phosphate) from glycolysis is used by the cytosolic enzyme glycerol-3-phosphate dehydrogenase [NAD(+)] to synthesize sn-glycerol 3-phosphate. Second, the mitochondrial outer membrane enzyme glycerol-3-phosphate acyltransferase esterifies an acyl-group to the sn-1 position of sn-glycerol 3-phosphate to form 1-acyl-sn-glycerol 3-phosphate (lysophosphatidic acid or LPA). The next three steps are localized to the endoplasmic reticulum membrane. The enzyme 1-acyl-sn-glycerol-3-phosphate acyltransferase converts LPA into phosphatidic acid (1,2-diacyl-sn-glycerol 3-phosphate) by esterifying an acyl-group to the sn-2 position of the glycerol backbone. Next, magnesium-dependent phosphatidate phosphatase catalyzes the conversion of phosphatidic acid into diacylglycerol. Last, the enzyme diacylglycerol O-acyltransferase synthesizes triacylglycerol from diacylglycerol and a fatty acyl-CoA.

Proteins:
Glycerol-3-phosphate acyltransferase 1, mitochondrial (GPAM, Q9HCL2); Glycerol-3-phosphate dehydrogenase [NAD(+)], cytoplasmic (GPD1, P21695); 1-acyl-sn-glycerol-3-phosphate acyltransferase alpha (AGPAT1, Q99943); Diacylglycerol O-acyltransferase 1 (DGAT1, O75907); Phosphatidate phosphatase LPIN1 (LPIN1, Q14693)

Metabolites:
Coenzyme A; DG(i-22:0/i-18:0/0:0); Dihydroxyacetone phosphate; Glycerol 3-phosphate; Hydrogen Ion; Isodocosanoyl-CoA; Isooctadecanoyl-CoA; LPA(i-22:0/0:0); NAD; NADH; PA(i-22:0/i-18:0); Palmityl-CoA; Phosphate; TG(i-22:0/i-18:0/16:0); Water

Reactions and transport:
1. NADH + Dihydroxyacetone phosphate + Hydrogen Ion => NAD + Glycerol 3-phosphate; enzyme: Glycerol-3-phosphate dehydrogenase [NAD(+)], cytoplasmic (GPD1)
2. Isodocosanoyl-CoA + Glycerol 3-phosphate => Coenzyme A + LPA(i-22:0/0:0); enzyme: Glycerol-3-phosphate acyltransferase 1, mitochondrial (GPAM)
3. LPA(i-22:0/0:0) + Isooctadecanoyl-CoA => Coenzyme A + PA(i-22:0/i-18:0); enzyme: 1-acyl-sn-glycerol-3-phosphate acyltransferase alpha (AGPAT1)
4. PA(i-22:0/i-18:0) + Water => DG(i-22:0/i-18:0/0:0) + Phosphate; enzyme: Phosphatidate phosphatase LPIN1 (LPIN1)
5. Palmityl-CoA + DG(i-22:0/i-18:0/0:0) => Coenzyme A + TG(i-22:0/i-18:0/16:0); enzyme: Diacylglycerol O-acyltransferase 1 (DGAT1)

Linked pathways:
Glycolysis via Dihydroxyacetone phosphate

References:
PMID 18238778, PMID 21873652, PMID 16214399, PMID 8944226, PMID 24549054, PMID 7772607, PMID 14702039, PMID 17974005

Pathway: De Novo Triacylglycerol Biosynthesis TG(i-22:0/i-18:0/16:0) (SMP0042280, PW043184)